Purine metabolism in Acinetobacter baumannii strain 470.3351
Subsystem of iCN718 strain model 470.3351, a genome-scale metabolic model of Acinetobacter baumannii strain 470.3351. It holds 41 reactions and 27 genes.

- AMP C10H12N5O7P + H2O => Adenosine + Phosphate in the cytosol. 5'-nucleotidase (AMP) (EC 3.1.3.5), encoded by ABAYE1047 or ABAYE1886.
- Adenosine + H2O + H+ => Inosine + Ammonium in the cytosol. Adenosine deaminase (EC 3.5.4.4), encoded by ABAYE2601 or ABAYE3101.
- DAMP C10H12N5O6P + H2O <=> Deoxyadenosine + Phosphate in the cytosol. 5'-nucleotidase (dAMP) (EC 3.1.3.5, 3.1.3.89), encoded by ABAYE1047 or ABAYE1886.
- Deoxyadenosine + H2O + H+ <=> Deoxyinosine + Ammonium in the cytosol. Deoxyadenosine deaminase (EC 3.5.4.4), encoded by ABAYE2601 or ABAYE3101.
- ATP C10H12N5O13P3 + IDP C10H11N4O11P2 <=> ADP C10H12N5O10P2 + ITP C10H11N4O14P3 in the cytosol. Nucleoside diphosphate kinase  ATPIDP (EC 2.7.4.6), encoded by ABAYE3267.
- H2O + ITP C10H11N4O14P3 => H+ + IMP + Diphosphate in the cytosol. Nucleoside triphosphate pyrophosphorylase (itp) (EC 3.6.1.-, 3.6.1.8, 3.6.1.9), encoded by ABAYE3179.
- H2O + IMP => Inosine + Phosphate in the cytosol. 5'-nucleotidase (IMP) (EC 3.1.3.5, 3.1.3.99), encoded by ABAYE1047 or ABAYE1886.
- ATP C10H12N5O13P3 + DIDP; 2'-deoxyinosine-5'-diphosphate(3-) <=> ADP C10H12N5O10P2 + DITP(4-) in the cytosol. Nucleoside-diphosphate kinase (ATP dIDP) (EC 2.7.4.6), encoded by ABAYE3267.
- DITP(4-) + H2O => DIMP C10H12N4O7P + H+ + Diphosphate in the cytosol. Nucleoside triphosphate pyrophosphorylase (ditp) (EC 3.6.1.-, 3.6.1.66), encoded by ABAYE3179.
- ATP C10H12N5O13P3 + GTP C10H12N5O14P3 => AMP C10H12N5O7P + Guanosine 3'-diphosphate 5'-triphosphate + H+ in the cytosol. GTP diphosphokinase (EC 2.7.6.5), encoded by ABAYE3181.
- H2O + Guanosine 3',5'-bis(diphosphate) <=> GDP C10H12N5O11P2 + Diphosphate in the cytosol. Guanosine-3',5'-bis(diphosphate) 3'-diphosphatase (EC 3.1.7.2), encoded by ABAYE0310.
- AMP C10H12N5O7P + ATP C10H12N5O13P3 <=> 2 ADP C10H12N5O10P2 in the cytosol. Adenylate kinase (EC 2.7.4.3), encoded by ABAYE2767.
- ADP C10H12N5O10P2 + Reduced thioredoxin => DADP C10H12N5O9P2 + H2O + Oxidized thioredoxin in the cytosol. Ribonucleoside-diphosphate reductase (ADP) (EC 1.17.4.1), encoded by ABAYE3065 and ABAYE3067.
- ATP C10H12N5O13P3 + DADP C10H12N5O9P2 <=> ADP C10H12N5O10P2 + DATP C10H12N5O12P3 in the cytosol. Nucleoside-diphosphate kinase (ATP:dADP) (EC 2.7.4.6), encoded by ABAYE3267.
- DATP C10H12N5O12P3 + GMP C10H12N5O8P <=> DADP C10H12N5O9P2 + GDP C10H12N5O11P2 in the cytosol. Guanylate kinase  GMPdATP (EC 2.7.4.8), encoded by ABAYE0312.
- ATP C10H12N5O13P3 + DAMP C10H12N5O6P <=> ADP C10H12N5O10P2 + DADP C10H12N5O9P2 in the cytosol. Deoxyadenylate kinase (EC 2.7.4.11, 2.7.4.13, 2.7.4.3), encoded by ABAYE2767.
- ATP C10H12N5O13P3 + GDP C10H12N5O11P2 <=> ADP C10H12N5O10P2 + GTP C10H12N5O14P3 in the cytosol. Nucleoside-diphosphate kinase (ATP:GDP) (EC 2.7.4.6), encoded by ABAYE3267.
- GDP C10H12N5O11P2 + Reduced thioredoxin => DGDP C10H12N5O10P2 + H2O + Oxidized thioredoxin in the cytosol. Ribonucleoside-diphosphate reductase (GDP) (EC 1.17.4.1), encoded by ABAYE3065 and ABAYE3067.
- ATP C10H12N5O13P3 + DGMP C10H12N5O7P <=> ADP C10H12N5O10P2 + DGDP C10H12N5O10P2 in the cytosol. Deoxyguanylate kinase (dGMP:ATP) (EC 2.7.4.12, 2.7.4.13, 2.7.4.8), encoded by ABAYE0312.
- ATP C10H12N5O13P3 + DGDP C10H12N5O10P2 <=> ADP C10H12N5O10P2 + DGTP C10H12N5O13P3 in the cytosol. Nucleoside-diphosphate kinase (ATP:dGDP) (EC 2.7.4.6), encoded by ABAYE3267.
- DGTP C10H12N5O13P3 + H2O => Deoxyguanosine + Inorganic triphosphate in the cytosol. Nucleoside triphosphate tripolyhydrolase (EC 3.1.5.1), encoded by ABAYE0911.
- DGMP C10H12N5O7P + H2O <=> Deoxyguanosine + Phosphate in the cytosol. 5'-nucleotidase (dGMP) (EC 3.1.3.5, 3.1.3.89), encoded by ABAYE1047 or ABAYE1886.
- DGTP C10H12N5O13P3 + H2O => DGMP C10H12N5O7P + H+ + Diphosphate in the cytosol. Nucleoside triphosphate pyrophosphorylase (dgtp) (EC 3.6.1.-, 3.6.1.19, 3.6.1.9), encoded by ABAYE3179.
- ADPribose C15H21N5O14P2 + H2O => AMP C10H12N5O7P + 2 H+ + Alpha-D-Ribose 5-phosphate in the cytosol. ADPribose diphosphatase (EC 3.6.1.13), encoded by ABAYE3519.
- ATP C10H12N5O13P3 + Alpha-D-Ribose 5-phosphate <=> AMP C10H12N5O7P + H+ + 5-Phospho-alpha-D-ribose 1-diphosphate in the cytosol. Phosphoribosylpyrophosphate synthetase (EC 2.7.6.1), encoded by ABAYE1789 or ABAYE2981.
- Hypoxanthine + 5-Phospho-alpha-D-ribose 1-diphosphate => IMP + Diphosphate in the cytosol. Hypoxanthine phosphoribosyltransferase (Hypoxanthine) (EC 2.4.2.8), encoded by ABAYE3887.
- 5-Phospho-alpha-D-ribose 1-diphosphate + Xanthine => Diphosphate + Xanthosine 5'-phosphate in the cytosol. Xanthine phosphoribosyltransferase (EC 2.4.2.22, 2.4.2.8), encoded by ABAYE3887.
- H2O + Xanthosine 5'-phosphate => Phosphate + Xanthosine in the cytosol. 5'-nucleotidase (XMP) (EC 3.1.3.5), encoded by ABAYE1047 or ABAYE1886.
- Adenine + 5-Phospho-alpha-D-ribose 1-diphosphate <=> AMP C10H12N5O7P + Diphosphate in the cytosol. Adenine phosphoribosyltransferase (EC 2.4.2.7, 2.4.2.8), encoded by ABAYE3887.
- P1,P4-Bis(5'-adenosyl) tetraphosphate + H2O => 2 ADP C10H12N5O10P2 + 2 H+ in the cytosol. Ap4A hydrolase (EC 3.6.1.41), encoded by ABAYE0491.
- H2O + Hypoxanthine + NAD+ <=> H+ + NADH + Xanthine in the cytosol. Hypoxanthine dehydrogenase (EC 1.17.1.4), encoded by ABAYE1114 and ABAYE1115.
- H2O + NAD+ + Xanthine <=> H+ + NADH + Urate C5H4N4O3 in the cytosol. Xanthine dehydrogenase (EC 1.17.1.4), encoded by ABAYE1114 and ABAYE1115.
- Guanine + H2O + H+ <=> Ammonium + Xanthine in the cytosol. Guanine deaminase (EC 3.5.4.3), encoded by ABAYE2396 or ABAYE3885.
- Guanosine 3,5-bis(diphosphate) + H+ + Phosphate => Guanosine 3'-diphosphate 5'-triphosphate + H2O in the cytosol. Polyphosphate phosphohydrolase, encoded by ABAYE3154.
- GTP C10H12N5O14P3 + H2O => GMP C10H12N5O8P + H+ + Diphosphate in the cytosol. Nucleoside triphosphate pyrophosphorylase (gtp) (EC 3.6.1.-, 3.6.1.8, 3.6.1.9), encoded by ABAYE3179.
- GMP C10H12N5O8P + H2O => Guanosine + Phosphate in the cytosol. 5'-nucleotidase (GMP) (EC 3.1.3.5), encoded by ABAYE1047 or ABAYE1886.
- H2O + XTP => H+ + Diphosphate + Xanthosine 5'-phosphate in the cytosol. Nucleoside triphosphate pyrophosphorylase (xtp) (EC 3.6.1.-, 3.6.1.66), encoded by ABAYE3179.
- 5-amino-1-(5-phospho-D-ribosyl)imidazole + CO2 <=> 5-amino-1-(5-phospho-D-ribosyl)imidazole-4-carboxylate + H+ in the cytosol. Phosphoribosylaminoimidazole carboxylase (EC 4.1.1.21), encoded by ABAYE1027.
- ATP C10H12N5O13P3 => ADP C10H12N5O10P2 + Phosphate in the cytosol. ATPB, encoded by ABAYE3296.
- Allantoate + H2O + H+ <=> (-)-Ureidoglycolate + Urea CH4N2O in the cytosol. ATAH_1, encoded by ABAYE2292.
- H2O + 2 H+ + (-)-Ureidoglycolate => CO2 + Glyoxylate + 2 Ammonium in the cytosol. Ureidoglycolate hydrolase (EC 3.5.1.116, 3.5.3.19), encoded by ABAYE0127.